Pyrimidine metabolism in an organism or community that the file does not name
Subsystem of Model Exported from COBRA Toolbox (emilpaulitz/PCM), a genome-scale metabolic model of an organism or community that the file does not name. It holds 44 reactions and 15 genes.

1. ATP:UDP phosphotransferase (R00156), EC 2.7.4.6
   Adenosine 5-triphosphate + Uridine diphosphate => Adenosine 5-diphosphate + Uridine triphosphate  (chloroplast)
   Genes: ATYo_0_5G61860

2. ATP:UMP phosphotransferase (reversible) (R00158_REV)
   Adenosine 5-diphosphate + Uridine diphosphate => Adenosine 5-triphosphate + Uridine 5-phosphate  (chloroplast)
   Genes: ATYo_0_3G27840

3. ATP:UMP phosphotransferase (R00158)
   Adenosine 5-triphosphate + Uridine 5-phosphate => Adenosine 5-diphosphate + Uridine diphosphate  (chloroplast)
   Genes: ATYo_0_3G27840

4. ATP:CMP phosphotransferase (reversible) (R00512_REV)
   Adenosine 5-diphosphate + CDP => Adenosine 5-triphosphate + Cytidine 5-monophosphate  (chloroplast)
   Note: Imported from aragem model, gpr from Uniprot

5. ATP:CMP phosphotransferase (R00512)
   Adenosine 5-triphosphate + Cytidine 5-monophosphate => Adenosine 5-diphosphate + CDP  (chloroplast)
   Note: Imported from aragem model, gpr from Uniprot

6. ATP:dTDP phosphotransferase (reversible) (R02093_REV)
   Adenosine 5-diphosphate + dTTP => Adenosine 5-triphosphate + H+, proton + dTDP  (chloroplast)
   Genes: ATYo_0_5G61860

7. ATP:CDP phosphotransferase (R00570), EC 2.7.4.6
   Adenosine 5-triphosphate + CDP => Adenosine 5-diphosphate + Cytidine triphosphate  (chloroplast)
   Genes: ATYo_0_5G61860

8. ATP:dCDP phosphotransferase (reversible) (R02326_REV)
   Adenosine 5-diphosphate + dCTP => Adenosine 5-triphosphate + H+, proton + dCDP  (chloroplast)
   Genes: ATYo_0_5G61860

9. ATP:dTDP phosphotransferase (R02093)
   Adenosine 5-triphosphate + H+, proton + dTDP => Adenosine 5-diphosphate + dTTP  (chloroplast)
   Genes: ATYo_0_5G61860

10. ATP:dUDP phosphotransferase (reversible) (R02331_REV)
   Adenosine 5-diphosphate + dUTP => Adenosine 5-triphosphate + dUDP  (chloroplast)
   Genes: ATYo_0_5G61860

11. ATP:dCDP phosphotransferase (R02326)
   Adenosine 5-triphosphate + H+, proton + dCDP => Adenosine 5-diphosphate + dCTP  (chloroplast)
   Genes: ATYo_0_5G61860

12. dCTP aminohydrolase (R02325)
   H2O, water + dCTP => 3 H+, proton + dUTP + Ammonia  (chloroplast)
   Note: Evidence and GPR from Uniprot or BRENDA

13. 3-ureidopropanoate amidohydrolase (R00905)
   H2O, water + H+, proton + 3-Ureidopropionate => beta-Alanine + CO2, carbon dioxide + Ammonia  (chloroplast)
   Note: Evidence and GPR from Uniprot or BRENDA

14. 5,6-Dihydrouracil:NADP+ oxidoreductase (reversible) (R00978_REV)
   NADPH + H+, proton + Uracil => NADP+ + 5,6-Dihydrouracil  (chloroplast)
   Genes: ATYo_0_3G26940

15. 5,6-Dihydrouracil:NADP+ oxidoreductase (R00978)
   NADP+ + 5,6-Dihydrouracil => NADPH + H+, proton + Uracil  (chloroplast)
   Genes: ATYo_0_3G26940

16. uracil hydro-lyase (adding D-ribose 5-phosphate;pseudouridine-5'-phosphate-forming) (R01055)
   2 H+, proton + D-Ribose 5-phosphate + Uracil => H2O, water + Pseudouridine 5'-phosphate  (chloroplast)
   Note: Evidence and GPR from Uniprot or BRENDA

17. uracil hydro-lyase (adding D-ribose 5-phosphate;pseudouridine-5'-phosphate-forming) (reversible) (R01055_REV)
   H2O, water + Pseudouridine 5'-phosphate => 2 H+, proton + D-Ribose 5-phosphate + Uracil  (chloroplast)
   Note: Evidence and GPR from Uniprot or BRENDA

18. 5,6-Dihydrothymine:NADP+ oxidoreductase (reversible) (R01415_REV)
   NADPH + H+, proton + Thymine => NADP+ + (R)-5,6-Dihydrothymine  (chloroplast)
   Genes: ATYo_0_3G26940

19. 5,6-Dihydrothymine:NADP+ oxidoreductase (R01415)
   NADP+ + (R)-5,6-Dihydrothymine => NADPH + H+, proton + Thymine  (chloroplast)
   Genes: ATYo_0_3G26940

20. dCMP aminohydrolase (R01663)
   H2O, water + H+, proton + dCMP => dUMP + Ammonia  (chloroplast)
   Note: Evidence and GPR from Uniprot or BRENDA

21. orotidine-5'-phosphate:diphosphate phospho-alpha-D-ribosyl-transferase (reversible) (R01870_REV)
   2 H+, proton + Orotate + 5-Phosphoribosyl 1-pyrophosphate => Diphosphate, Pyrophosphate + Orotidine 5'-phosphate  (chloroplast)
   Note: Evidence and GPR from Uniprot or BRENDA

22. UMP:diphosphate phospho-alpha-D-ribosyltransferase (R00966)
   Diphosphate, Pyrophosphate + Uridine 5-phosphate => 5-Phosphoribosyl 1-pyrophosphate + Uracil  (chloroplast)
   Genes: ATYo_0_3G49020

23. UMP:diphosphate phospho-alpha-D-ribosyltransferase (reversible) (R00966_REV)
   5-Phosphoribosyl 1-pyrophosphate + Uracil => Diphosphate, Pyrophosphate + Uridine 5-phosphate  (chloroplast)
   Genes: ATYo_0_3G49020

24. orotidine-5'-phosphate:diphosphate phospho-alpha-D-ribosyl-transferase (R01870)
   Diphosphate, Pyrophosphate + Orotidine 5'-phosphate => 2 H+, proton + Orotate + 5-Phosphoribosyl 1-pyrophosphate  (chloroplast)
   Note: Evidence and GPR from Uniprot or BRENDA

25. cytidine aminohydrolase (R01878)
   H2O, water + H+, proton + Cytidine => Uridine + Ammonia  (chloroplast)
   Note: Evidence and GPR from Uniprot or BRENDA

26. dUTP nucleotidohydrolase (R02100)
   H2O, water + H+, proton + dUTP => Diphosphate, Pyrophosphate + dUMP  (chloroplast)
   Note: Evidence and GPR from Uniprot or BRENDA

27. deoxycytidine aminohydrolase (R02485)
   H2O, water + H+, proton + Deoxycytidine => Deoxyuridine + Ammonia  (chloroplast)
   Note: Evidence and GPR from Uniprot or BRENDA

28. ATP:pseudouridine 5'-phosphotransferase (R03315)
   Adenosine 5-triphosphate + H+, proton + Pseudouridine => Adenosine 5-diphosphate + Pseudouridine 5'-phosphate  (chloroplast)
   Note: Evidence and GPR from Uniprot or BRENDA

29. UTP:formate 2'-oxidoreductase (R11635)
   Formate + Uridine triphosphate + H+, proton => H2O, water + dUTP + CO2, carbon dioxide  (chloroplast)
   Note: Evidence and GPR from Uniprot or BRENDA

30. 5,6-dihydrouracil amidohydrolase (R02269)
   H2O, water + 5,6-Dihydrouracil => 3-Ureidopropionate  (chloroplast)
   Note: Evidence and GPR from Uniprot or BRENDA

31. 5,6-dihydrouracil amidohydrolase (reversible) (R02269_REV)
   3-Ureidopropionate => H2O, water + 5,6-Dihydrouracil  (chloroplast)
   Note: Evidence and GPR from Uniprot or BRENDA

32. dUTP nucleotidohydrolase (R02330_EXP_1)
   H2O, water + dUTP => Orthophosphate + H+, proton + dUDP  (chloroplast)
   Genes: ATYo_0_1G15400
   Note: Evidence and GPR from Uniprot or BRENDA

33. ATP:dUDP phosphotransferase (R02331)
   Adenosine 5-triphosphate + dUDP => Adenosine 5-diphosphate + dUTP  (chloroplast)
   Genes: ATYo_0_5G61860

34. dUTP nucleotidohydrolase (R02330_EXP_10)
   H2O, water + dUTP => Orthophosphate + H+, proton + dUDP  (chloroplast)
   Genes: ATYo_0_5G45060
   Note: Evidence and GPR from Uniprot or BRENDA

35. dUTP nucleotidohydrolase (R02330_EXP_11)
   H2O, water + dUTP => Orthophosphate + H+, proton + dUDP  (chloroplast)
   Genes: ATYo_0_5G49810
   Note: Evidence and GPR from Uniprot or BRENDA

36. dUTP nucleotidohydrolase (R02330_EXP_2)
   H2O, water + dUTP => Orthophosphate + H+, proton + dUDP  (chloroplast)
   Genes: ATYo_0_1G17490
   Note: Evidence and GPR from Uniprot or BRENDA

37. dUTP nucleotidohydrolase (R02330_EXP_3)
   H2O, water + dUTP => Orthophosphate + H+, proton + dUDP  (chloroplast)
   Genes: ATYo_0_1G38810
   Note: Evidence and GPR from Uniprot or BRENDA

38. dUTP nucleotidohydrolase (R02330_EXP_4)
   H2O, water + dUTP => Orthophosphate + H+, proton + dUDP  (chloroplast)
   Genes: ATYo_0_1G46200
   Note: Evidence and GPR from Uniprot or BRENDA

39. dUTP nucleotidohydrolase (R02330_EXP_5)
   H2O, water + dUTP => Orthophosphate + H+, proton + dUDP  (chloroplast)
   Genes: ATYo_0_1G58290
   Note: Evidence and GPR from Uniprot or BRENDA

40. dUTP nucleotidohydrolase (R02330_EXP_6)
   H2O, water + dUTP => Orthophosphate + H+, proton + dUDP  (chloroplast)
   Genes: ATYo_0_2G29650
   Note: Evidence and GPR from Uniprot or BRENDA

41. dUTP nucleotidohydrolase (R02330_EXP_7)
   H2O, water + dUTP => Orthophosphate + H+, proton + dUDP  (chloroplast)
   Genes: ATYo_0_3G44200
   Note: Evidence and GPR from Uniprot or BRENDA

42. dUTP nucleotidohydrolase (R02330_EXP_8)
   H2O, water + dUTP => Orthophosphate + H+, proton + dUDP  (chloroplast)
   Genes: ATYo_0_4G26040
   Note: Evidence and GPR from Uniprot or BRENDA

43. dUTP nucleotidohydrolase (R02330_EXP_9)
   H2O, water + dUTP => Orthophosphate + H+, proton + dUDP  (chloroplast)
   Genes: ATYo_0_5G23100
   Note: Evidence and GPR from Uniprot or BRENDA

44. orotidine-5'-phosphate carboxy-lyase (UMP-forming) (R00965)
   Orotidine 5'-phosphate => 2 H+, proton + Uridine 5-phosphate + CO2, carbon dioxide  (chloroplast)
   Note: Evidence and GPR from Uniprot or BRENDA

Genes: ATYo_0_5G61860, ATYo_0_3G27840, ATYo_0_3G49020, ATYo_0_3G26940, ATYo_0_1G15400, ATYo_0_5G45060, ATYo_0_5G49810, ATYo_0_1G17490, ATYo_0_1G38810, ATYo_0_1G46200, ATYo_0_1G58290, ATYo_0_2G29650, ATYo_0_3G44200, ATYo_0_4G26040, ATYo_0_5G23100